A KEGG organism pathway
Organism: Serratia inhibens (Prokaryotes > Bacteria > Enterobacteria > Serratia) (part 1 of 3)
The steps and any description are KEGG's general ones. This genome's genes are matched to them by orthology.

Reaction sequence 1
(1) L-Glutamate <=> L-Glutamyl-tRNA(Glu). tRNA(Glu) + L-Glutamate + ATP <=> L-Glutamyl-tRNA(Glu) + Diphosphate + AMP (R05578, EC 6.1.1.17). Catalysed by glutamyl-tRNA synthetase: gltX (Q5A_018070).
(2) L-Glutamyl-tRNA(Glu) <=> (S)-4-Amino-5-oxopentanoate. L-Glutamyl-tRNA(Glu) + NADPH + H+ <=> (S)-4-Amino-5-oxopentanoate + tRNA(Glu) + NADP+ (R04109, EC 1.2.1.70). Catalysed by glutamyl-tRNA reductase: hemA_2 (Q5A_009985).
(3) (S)-4-Amino-5-oxopentanoate <=> 5-Aminolevulinate. 5-Aminolevulinate <=> (S)-4-Amino-5-oxopentanoate (R02272, EC 5.4.3.8). Catalysed by glutamate-1-semialdehyde 2,1-aminomutase: hemL_1 (Q5A_003405), hemL_2 (Q5A_021805).
(4) 5-Aminolevulinate <=> Porphobilinogen. 2 5-Aminolevulinate <=> Porphobilinogen + 2 H2O (R00036, EC 4.2.1.24). Catalysed by porphobilinogen synthase: hemB (Q5A_001155).
(5) Porphobilinogen <=> Hydroxymethylbilane. 4 Porphobilinogen + H2O <=> Hydroxymethylbilane + 4 Ammonia (R00084, EC 2.5.1.61). Catalysed by hydroxymethylbilane synthase: hemC (Q5A_000780).
(6) Hydroxymethylbilane <=> Uroporphyrinogen III. Hydroxymethylbilane <=> Uroporphyrinogen III + H2O (R03165, EC 4.2.1.75). Catalysed by uroporphyrinogen-III synthase: hemD (Q5A_000775).
(7) Uroporphyrinogen III <=> Coproporphyrinogen III. Uroporphyrinogen III <=> Coproporphyrinogen III + 4 CO2 (R03197, EC 4.1.1.37). Catalysed by uroporphyrinogen decarboxylase: hemE (Q5A_001370).
(8) Coproporphyrinogen III <=> Protoporphyrinogen IX. Coproporphyrinogen III + Oxygen <=> Protoporphyrinogen IX + 2 CO2 + 2 H2O (R03220, EC 1.3.3.3). Catalysed by coproporphyrinogen III oxidase: hemF (Q5A_018325). Alternatively: Coproporphyrinogen III + 2 S-Adenosyl-L-methionine <=> Protoporphyrinogen IX + 2 CO2 + 2 L-Methionine + 2 5'-Deoxyadenosine (R06895, EC 1.3.98.3). Catalysed by oxygen-independent coproporphyrinogen III oxidase: hemN_2 (Q5A_025305).
(9) Protoporphyrinogen IX <=> Protoporphyrin. Protoporphyrinogen IX + 3 Quinone <=> Protoporphyrin + 3 Hydroquinone (R09489, EC 1.3.5.3). Catalysed by menaquinone-dependent protoporphyrinogen oxidase: hemG (Q5A_001215).
(10) Protoporphyrin <=> Heme. Protoporphyrin + Fe2+ <=> Heme + 2 H+ (R00310, EC 4.98.1.1). Catalysed by protoporphyrin/coproporphyrin ferrochelatase: hemH (Q5A_005300).

Reaction sequence 2
(1) Pyruvate <=> (S)-2-Acetolactate. (S)-2-Acetolactate + CO2 <=> 2 Pyruvate (R00226, EC 2.2.1.6). Catalysed by acetolactate synthase I/II/III large subunit: ilvB_1 (Q5A_003165), ilvI (Q5A_003235), ilvG_1 (Q5A_008450), budB_1 (Q5A_017425), budB_2 (Q5A_018165), ilvB_2 (Q5A_020965), ilvG_2 (Q5A_024685); acetolactate synthase I/III small subunit: ilvN (Q5A_003160), ilvH (Q5A_003240); acetolactate synthase II small subunit: ilvM (Q5A_024680).
(2) (S)-2-Acetolactate <=> 3-Hydroxy-3-methyl-2-oxobutanoic acid (R05071, EC 1.1.1.86). Catalysed by ketol-acid reductoisomerase: ilvC (Q5A_024650).
(3) 3-Hydroxy-3-methyl-2-oxobutanoic acid <=> (R)-2,3-Dihydroxy-3-methylbutanoate. (R)-2,3-Dihydroxy-3-methylbutanoate + NADP+ <=> 3-Hydroxy-3-methyl-2-oxobutanoic acid + NADPH + H+ (R04440, EC 1.1.1.86). Catalysed by ketol-acid reductoisomerase: ilvC.
  Alternative to steps 2-3: (S)-2-Acetolactate => (R)-2,3-Dihydroxy-3-methylbutanoate. (R)-2,3-Dihydroxy-3-methylbutanoate + NADP+ <=> (S)-2-Acetolactate + NADPH + H+ (R04439, EC 1.1.1.86). Catalysed by ketol-acid reductoisomerase: ilvC.
(4) (R)-2,3-Dihydroxy-3-methylbutanoate <=> 3-Methyl-2-oxobutanoic acid. (R)-2,3-Dihydroxy-3-methylbutanoate <=> 3-Methyl-2-oxobutanoic acid + H2O (R04441, EC 4.2.1.9). Catalysed by dihydroxy-acid dehydratase: ilvD (Q5A_024670).
(5) 3-Methyl-2-oxobutanoic acid <=> L-Valine. L-Valine + 2-Oxoglutarate <=> 3-Methyl-2-oxobutanoic acid + L-Glutamate (R01214, EC 2.6.1.42). Catalysed by branched-chain amino acid aminotransferase: ilvE (Q5A_024675).
(6) New starting compound: 2-Oxobutanoate <=> (S)-2-Aceto-2-hydroxybutanoate. Pyruvate + 2-Oxobutanoate <=> (S)-2-Aceto-2-hydroxybutanoate + CO2 (R08648, EC 2.2.1.6). Catalysed by acetolactate synthase I/II/III large subunit: ilvB_1, ilvI, ilvG_1, budB_1, budB_2, ilvB_2, ilvG_2; acetolactate synthase I/III small subunit: ilvN, ilvH; acetolactate synthase II small subunit: ilvM.
(7) (S)-2-Aceto-2-hydroxybutanoate <=> (R)-3-Hydroxy-3-methyl-2-oxopentanoate (R05069, EC 1.1.1.86). Catalysed by ketol-acid reductoisomerase: ilvC.
(8) (R)-3-Hydroxy-3-methyl-2-oxopentanoate <=> (R)-2,3-Dihydroxy-3-methylpentanoate. (R)-2,3-Dihydroxy-3-methylpentanoate + NADP+ <=> (R)-3-Hydroxy-3-methyl-2-oxopentanoate + NADPH + H+ (R05068, EC 1.1.1.86). Catalysed by ketol-acid reductoisomerase: ilvC.
(9) (R)-2,3-Dihydroxy-3-methylpentanoate <=> (S)-3-Methyl-2-oxopentanoic acid. (R)-2,3-Dihydroxy-3-methylpentanoate <=> (S)-3-Methyl-2-oxopentanoic acid + H2O (R05070, EC 4.2.1.9). Catalysed by dihydroxy-acid dehydratase: ilvD.
(10) (S)-3-Methyl-2-oxopentanoic acid <=> L-Isoleucine. L-Isoleucine + 2-Oxoglutarate <=> (S)-3-Methyl-2-oxopentanoic acid + L-Glutamate (R02199, EC 2.6.1.42). Catalysed by branched-chain amino acid aminotransferase: ilvE.

Reaction sequence 3
(1) 5-Phospho-alpha-D-ribose 1-diphosphate <=> 1-(5-Phospho-D-ribosyl)-ATP. 1-(5-Phospho-D-ribosyl)-ATP + Diphosphate <=> ATP + 5-Phospho-alpha-D-ribose 1-diphosphate (R01071, EC 2.4.2.17). Catalysed by ATP phosphoribosyltransferase: hisG (Q5A_008040).
(2) 1-(5-Phospho-D-ribosyl)-ATP <=> Phosphoribosyl-AMP. 1-(5-Phospho-D-ribosyl)-ATP + H2O <=> Phosphoribosyl-AMP + Diphosphate (R04035, EC 3.6.1.31). Catalysed by phosphoribosyl-AMP cyclohydrolase / phosphoribosyl-ATP pyrophosphohydrolase: hisI (Q5A_008005).
(3) Phosphoribosyl-AMP <=> 5-(5-Phospho-D-ribosylaminoformimino)-1-(5-phosphoribosyl)-imidazole-4-carboxamide. Phosphoribosyl-AMP + H2O <=> 5-(5-Phospho-D-ribosylaminoformimino)-1-(5-phosphoribosyl)-imidazole-4-carboxamide (R04037, EC 3.5.4.19). Catalysed by phosphoribosyl-AMP cyclohydrolase / phosphoribosyl-ATP pyrophosphohydrolase: hisI.
(4) 5-(5-Phospho-D-ribosylaminoformimino)-1-(5-phosphoribosyl)-imidazole-4-carboxamide <=> N-(5'-Phospho-D-1'-ribulosylformimino)-5-amino-1-(5''-phospho-D-ribosyl)-4-imidazolecarboxamide (R04640, EC 5.3.1.16). Catalysed by phosphoribosylformimino-5-aminoimidazole carboxamide ribotide isomerase: hisA (Q5A_008015).
(5) N-(5'-Phospho-D-1'-ribulosylformimino)-5-amino-1-(5''-phospho-D-ribosyl)-4-imidazolecarboxamide <=> D-erythro-1-(Imidazol-4-yl)glycerol 3-phosphate. N-(5'-Phospho-D-1'-ribulosylformimino)-5-amino-1-(5''-phospho-D-ribosyl)-4-imidazolecarboxamide + L-Glutamine <=> D-erythro-1-(Imidazol-4-yl)glycerol 3-phosphate + 1-(5'-Phosphoribosyl)-5-amino-4-imidazolecarboxamide + L-Glutamate (R04558, EC 4.3.2.10). Catalysed by imidazole glycerol-phosphate synthase subunit HisF: hisF (Q5A_008010); imidazole glycerol-phosphate synthase subunit HisH: hisH (Q5A_008020).
(6) D-erythro-1-(Imidazol-4-yl)glycerol 3-phosphate <=> 3-(Imidazol-4-yl)-2-oxopropyl phosphate. D-erythro-1-(Imidazol-4-yl)glycerol 3-phosphate <=> 3-(Imidazol-4-yl)-2-oxopropyl phosphate + H2O (R03457, EC 4.2.1.19). Catalysed by imidazoleglycerol-phosphate dehydratase / histidinol-phosphatase: hisB (Q5A_008025).
(7) 3-(Imidazol-4-yl)-2-oxopropyl phosphate <=> L-Histidinol phosphate. L-Histidinol phosphate + 2-Oxoglutarate <=> 3-(Imidazol-4-yl)-2-oxopropyl phosphate + L-Glutamate (R03243, EC 2.6.1.9). Catalysed by histidinol-phosphate aminotransferase: hisC (Q5A_008030), hisC2 (Q5A_010500).
(8) L-Histidinol phosphate <=> L-Histidinol. L-Histidinol phosphate + H2O <=> L-Histidinol + Orthophosphate (R03013, EC 3.1.3.15). Catalysed by imidazoleglycerol-phosphate dehydratase / histidinol-phosphatase: hisB.
(9) L-Histidinol <=> L-Histidinal. L-Histidinol + NAD+ <=> L-Histidinal + NADH + H+ (R03012, EC 1.1.1.23). Catalysed by histidinol dehydrogenase: hisD_1 (Q5A_008035), hisD_2 (Q5A_010545).
(10) L-Histidinal <=> L-Histidine. L-Histidinal + H2O + NAD+ <=> L-Histidine + NADH + H+ (R01163, EC 1.1.1.23). Catalysed by histidinol dehydrogenase: hisD_1, hisD_2.

Reaction sequence 4
(1) GTP <=> 2,5-Diamino-6-(5-phospho-D-ribosylamino)pyrimidin-4(3H)-one. GTP + 4 H2O <=> Formate + 2,5-Diamino-6-(5-phospho-D-ribosylamino)pyrimidin-4(3H)-one + 2 Orthophosphate (R00425, EC 3.5.4.25). Catalysed by GTP cyclohydrolase II: ribA (Q5A_013870).
(2) 2,5-Diamino-6-(5-phospho-D-ribosylamino)pyrimidin-4(3H)-one <=> 5-Amino-6-(5'-phosphoribosylamino)uracil. 2,5-Diamino-6-(5-phospho-D-ribosylamino)pyrimidin-4(3H)-one + H2O <=> 5-Amino-6-(5'-phosphoribosylamino)uracil + Ammonia (R03459, EC 3.5.4.26). Catalysed by diaminohydroxyphosphoribosylaminopyrimidine deaminase / 5-amino-6-(5-phosphoribosylamino)uracil reductase: ribD (Q5A_004855).
(3) 5-Amino-6-(5'-phosphoribosylamino)uracil <=> 5-Amino-6-(5'-phospho-D-ribitylamino)uracil. 5-Amino-6-(5'-phospho-D-ribitylamino)uracil + NADP+ <=> 5-Amino-6-(5'-phosphoribosylamino)uracil + NADPH + H+ (R03458, EC 1.1.1.193). Catalysed by diaminohydroxyphosphoribosylaminopyrimidine deaminase / 5-amino-6-(5-phosphoribosylamino)uracil reductase: ribD.
(4) 5-Amino-6-(5'-phospho-D-ribitylamino)uracil <=> 5-Amino-6-(1-D-ribitylamino)uracil. 5-Amino-6-(5'-phospho-D-ribitylamino)uracil + H2O <=> 5-Amino-6-(1-D-ribitylamino)uracil + Orthophosphate (R07280, EC 3.1.3.104). Catalysed by FMN hydrolase / 5-amino-6-(5-phospho-D-ribitylamino)uracil phosphatase: yigB (Q5A_000815).
(5) New starting compound: D-Ribulose 5-phosphate <=> L-3,4-Dihydroxybutan-2-one 4-phosphate. D-Ribulose 5-phosphate <=> L-3,4-Dihydroxybutan-2-one 4-phosphate + Formate (R07281, EC 4.1.99.12). Catalysed by 3,4-dihydroxy 2-butanone 4-phosphate synthase: ribB (Q5A_022335).
(6) 5-Amino-6-(1-D-ribitylamino)uracil + L-3,4-Dihydroxybutan-2-one 4-phosphate <=> 6,7-Dimethyl-8-(D-ribityl)lumazine. 5-Amino-6-(1-D-ribitylamino)uracil + L-3,4-Dihydroxybutan-2-one 4-phosphate <=> 6,7-Dimethyl-8-(D-ribityl)lumazine + 2 H2O + Orthophosphate (R04457, EC 2.5.1.78). Catalysed by 6,7-dimethyl-8-ribityllumazine synthase: ribE (Q5A_004860).
(7) 6,7-Dimethyl-8-(D-ribityl)lumazine <=> Riboflavin. 2 6,7-Dimethyl-8-(D-ribityl)lumazine <=> Riboflavin + 5-Amino-6-(1-D-ribitylamino)uracil (R00066, EC 2.5.1.9). Catalysed by riboflavin synthase: ribC (Q5A_011175).
(8) Riboflavin <=> FMN. ATP + Riboflavin <=> ADP + FMN (R00549, EC 2.7.1.26). Catalysed by riboflavin kinase / FMN adenylyltransferase: ribF (Q5A_003005).
(9) FMN <=> FAD. ATP + FMN <=> Diphosphate + FAD (R00161, EC 2.7.7.2). Catalysed by riboflavin kinase / FMN adenylyltransferase: ribF.

Reaction sequence 5
(1) Chorismate <=> Isochorismate (R01717, EC 5.4.4.2). Catalysed by isochorismate synthase: entC (Q5A_018110); menaquinone-specific isochorismate synthase: menF (Q5A_017370).
(2) Isochorismate <=> 2-Succinyl-5-enolpyruvyl-6-hydroxy-3-cyclohexene-1-carboxylate. Isochorismate + 2-Oxoglutarate <=> 2-Succinyl-5-enolpyruvyl-6-hydroxy-3-cyclohexene-1-carboxylate + CO2 (R08165, EC 2.2.1.9). Catalysed by 2-succinyl-5-enolpyruvyl-6-hydroxy-3-cyclohexene-1-carboxylate synthase: menD (Q5A_017365).
(3) 2-Succinyl-5-enolpyruvyl-6-hydroxy-3-cyclohexene-1-carboxylate <=> (1R,6R)-6-Hydroxy-2-succinylcyclohexa-2,4-diene-1-carboxylate. 2-Succinyl-5-enolpyruvyl-6-hydroxy-3-cyclohexene-1-carboxylate <=> (1R,6R)-6-Hydroxy-2-succinylcyclohexa-2,4-diene-1-carboxylate + Pyruvate (R08166, EC 4.2.99.20). Catalysed by 2-succinyl-6-hydroxy-2,4-cyclohexadiene-1-carboxylate synthase: menH (Q5A_017360).
(4) (1R,6R)-6-Hydroxy-2-succinylcyclohexa-2,4-diene-1-carboxylate <=> 2-Succinylbenzoate. 2-Succinylbenzoate + H2O <=> (1R,6R)-6-Hydroxy-2-succinylcyclohexa-2,4-diene-1-carboxylate (R04031, EC 4.2.1.113). Catalysed by o-succinylbenzoate synthase: menC (Q5A_017350).
(5) 2-Succinylbenzoate <=> 2-Succinylbenzoyl-CoA. ATP + 2-Succinylbenzoate + CoA <=> AMP + Diphosphate + 2-Succinylbenzoyl-CoA (R04030, EC 6.2.1.26). Catalysed by o-succinylbenzoate---CoA ligase: menE (Q5A_017345).
(6) 2-Succinylbenzoyl-CoA <=> 1,4-Dihydroxy-2-naphthoyl-CoA. 2-Succinylbenzoyl-CoA <=> 1,4-Dihydroxy-2-naphthoyl-CoA + H2O (R07263, EC 4.1.3.36). Catalysed by naphthoate synthase: menB_2 (Q5A_017355).
(7) 1,4-Dihydroxy-2-naphthoyl-CoA <=> 1,4-Dihydroxy-2-naphthoate. 1,4-Dihydroxy-2-naphthoyl-CoA + H2O <=> 1,4-Dihydroxy-2-naphthoate + CoA (R07262, EC 3.1.2.28). Catalysed by 1,4-dihydroxy-2-naphthoyl-CoA hydrolase: menI (Q5A_011095).
(8) 1,4-Dihydroxy-2-naphthoate + all-trans-Polyprenyl diphosphate <=> Demethylmenaquinol. all-trans-Polyprenyl diphosphate + 1,4-Dihydroxy-2-naphthoate <=> Demethylmenaquinol + Diphosphate + CO2 (R10757, EC 2.5.1.74). Catalysed by 1,4-dihydroxy-2-naphthoate polyprenyltransferase: menA (Q5A_024900).
(9) Demethylmenaquinol <=> Menaquinol. Demethylmenaquinol + S-Adenosyl-L-methionine <=> Menaquinol + S-Adenosyl-L-homocysteine (R09736, EC 2.1.1.163). Catalysed by demethylmenaquinone methyltransferase / 2-methoxy-6-polyprenyl-1,4-benzoquinol methylase: ubiE_1 (Q5A_001120).

Reaction sequence 6
(1) Chorismate <=> 4-Hydroxybenzoate. 4-Hydroxybenzoate + Pyruvate <=> Chorismate (R01302, EC 4.1.3.40). Catalysed by chorismate lyase: ubiC (Q5A_023285).
(2) 4-Hydroxybenzoate + all-trans-Polyprenyl diphosphate <=> 4-Hydroxy-3-polyprenylbenzoate. all-trans-Polyprenyl diphosphate + 4-Hydroxybenzoate <=> 4-Hydroxy-3-polyprenylbenzoate + Diphosphate (R05000, EC 2.5.1.39). Catalysed by 4-hydroxybenzoate polyprenyltransferase: ubiA (Q5A_023280).
(3) 4-Hydroxy-3-polyprenylbenzoate <=> 2-Polyprenylphenol. 2-Polyprenylphenol + CO2 <=> 4-Hydroxy-3-polyprenylbenzoate (R04985, EC 4.1.1.98). Catalysed by 4-hydroxy-3-polyprenylbenzoate decarboxylase: ubiD (Q5A_001170); flavin prenyltransferase: ubiX (Q5A_017605).
(4) 2-Polyprenylphenol <=> 2-Polyprenyl-6-hydroxyphenol. 2-Polyprenylphenol + NADPH + H+ + Oxygen <=> 2-Polyprenyl-6-hydroxyphenol + NADP+ + H2O (R08768, EC 1.14.13.240). Catalysed by 2-polyprenylphenol 6-hydroxylase: ubiI (Q5A_020800).
(5) 2-Polyprenyl-6-hydroxyphenol <=> 2-Polyprenyl-6-methoxyphenol. 2-Polyprenyl-6-hydroxyphenol + S-Adenosyl-L-methionine <=> 2-Polyprenyl-6-methoxyphenol + S-Adenosyl-L-homocysteine (R08769, EC 2.1.1.222). Catalysed by 2-polyprenyl-6-hydroxyphenyl methylase / 3-demethylubiquinone-9 3-methyltransferase: ubiG (Q5A_017290).
(6) 2-Polyprenyl-6-methoxyphenol <=> 2-Methoxy-6-all-trans-polyprenyl-1,4-benzoquinol. 2-Polyprenyl-6-methoxyphenol + Oxygen <=> 2-Methoxy-6-all-trans-polyprenyl-1,4-benzoquinol + H2O (R12658, EC 1.14.13.-). Catalysed by 2-octaprenyl-6-methoxyphenol hydroxylase: ubiH (Q5A_020805).
(7) 2-Methoxy-6-all-trans-polyprenyl-1,4-benzoquinol <=> 5-Methoxy-2-methyl-3-(all-trans-polyprenyl)benzene-1,4-diol. S-Adenosyl-L-methionine + 2-Methoxy-6-all-trans-polyprenyl-1,4-benzoquinol <=> S-Adenosyl-L-homocysteine + 5-Methoxy-2-methyl-3-(all-trans-polyprenyl)benzene-1,4-diol (R09737, EC 2.1.1.201). Catalysed by demethylmenaquinone methyltransferase / 2-methoxy-6-polyprenyl-1,4-benzoquinol methylase: ubiE_1.
(8) 5-Methoxy-2-methyl-3-(all-trans-polyprenyl)benzene-1,4-diol <=> 3-Demethylubiquinol. 5-Methoxy-2-methyl-3-(all-trans-polyprenyl)benzene-1,4-diol + Reduced acceptor + Oxygen <=> 3-Demethylubiquinol + Acceptor + H2O (R12067, EC 1.14.99.60). Catalysed by 3-demethoxyubiquinol 3-hydroxylase: ubiF_1 (Q5A_006095).
(9) 3-Demethylubiquinol <=> Ubiquinol. S-Adenosyl-L-methionine + 3-Demethylubiquinol <=> S-Adenosyl-L-homocysteine + Ubiquinol (R12657, EC 2.1.1.64). Catalysed by 2-polyprenyl-6-hydroxyphenyl methylase / 3-demethylubiquinone-9 3-methyltransferase: ubiG.

Reaction sequence 7
(1) D-Glyceraldehyde 3-phosphate + Pyruvate <=> 1-Deoxy-D-xylulose 5-phosphate. Pyruvate + D-Glyceraldehyde 3-phosphate <=> 1-Deoxy-D-xylulose 5-phosphate + CO2 (R05636, EC 2.2.1.7). Catalysed by 1-deoxy-D-xylulose-5-phosphate synthase: dxs_1 (Q5A_004885), dxs_2 (Q5A_011545).
(2) 1-Deoxy-D-xylulose 5-phosphate <=> 2-C-Methyl-D-erythritol 4-phosphate. 2-C-Methyl-D-erythritol 4-phosphate + NADP+ <=> 1-Deoxy-D-xylulose 5-phosphate + NADPH + H+ (R05688, EC 1.1.1.267). Catalysed by 1-deoxy-D-xylulose-5-phosphate reductoisomerase: dxr (Q5A_019980).
(3) 2-C-Methyl-D-erythritol 4-phosphate <=> 4-(Cytidine 5'-diphospho)-2-C-methyl-D-erythritol. 2-C-Methyl-D-erythritol 4-phosphate + CTP <=> 4-(Cytidine 5'-diphospho)-2-C-methyl-D-erythritol + Diphosphate (R05633, EC 2.7.7.60). Catalysed by 2-C-methyl-D-erythritol 4-phosphate cytidylyltransferase: ispD_1 (Q5A_003615).
(4) 4-(Cytidine 5'-diphospho)-2-C-methyl-D-erythritol <=> 2-Phospho-4-(cytidine 5'-diphospho)-2-C-methyl-D-erythritol. 4-(Cytidine 5'-diphospho)-2-C-methyl-D-erythritol + ATP <=> 2-Phospho-4-(cytidine 5'-diphospho)-2-C-methyl-D-erythritol + ADP (R05634, EC 2.7.1.148). Catalysed by 4-diphosphocytidyl-2-C-methyl-D-erythritol kinase: ispE (Q5A_009970).
(5) 2-Phospho-4-(cytidine 5'-diphospho)-2-C-methyl-D-erythritol <=> 2-C-Methyl-D-erythritol 2,4-cyclodiphosphate. 2-Phospho-4-(cytidine 5'-diphospho)-2-C-methyl-D-erythritol <=> 2-C-Methyl-D-erythritol 2,4-cyclodiphosphate + CMP (R05637, EC 4.6.1.12). Catalysed by 2-C-methyl-D-erythritol 2,4-cyclodiphosphate synthase: ispF (Q5A_003620).
(6) 2-C-Methyl-D-erythritol 2,4-cyclodiphosphate <=> 1-Hydroxy-2-methyl-2-butenyl 4-diphosphate. 2-C-Methyl-D-erythritol 2,4-cyclodiphosphate + 2 Reduced ferredoxin <=> 1-Hydroxy-2-methyl-2-butenyl 4-diphosphate + H2O + 2 Oxidized ferredoxin (R08689, EC 1.17.7.1). Catalysed by (E)-4-hydroxy-3-methylbut-2-enyl-diphosphate synthase: ispG (Q5A_019090). Alternatively: 1-Hydroxy-2-methyl-2-butenyl 4-diphosphate + H2O + Oxidized flavodoxin <=> 2-C-Methyl-D-erythritol 2,4-cyclodiphosphate + Reduced flavodoxin (R10859, EC 1.17.7.3). Catalysed by (E)-4-hydroxy-3-methylbut-2-enyl-diphosphate synthase: ispG.
(7) 1-Hydroxy-2-methyl-2-butenyl 4-diphosphate <=> Isopentenyl diphosphate. 1-Hydroxy-2-methyl-2-butenyl 4-diphosphate + 2 Reduced ferredoxin + 2 H+ <=> Isopentenyl diphosphate + 2 Oxidized ferredoxin + H2O (R05884, EC 1.17.7.4). Catalysed by 4-hydroxy-3-methylbut-2-en-1-yl diphosphate reductase: ispH (Q5A_003025).
(8) Isopentenyl diphosphate <=> Dimethylallyl diphosphate (R01123, EC 5.3.3.2). Catalysed by isopentenyl-diphosphate Delta-isomerase: idi_1 (Q5A_011235), idi_2 (Q5A_011550).

Reaction sequence 8
(1) L-Glutamyl-tRNA(Glu) <=> (S)-4-Amino-5-oxopentanoate. Reaction R04109 (hemA_2), as in step 2 of reaction sequence 1.
(2) (S)-4-Amino-5-oxopentanoate <=> 5-Aminolevulinate. Reaction R02272 (hemL_1, hemL_2), as in step 3 of reaction sequence 1.
(3) 5-Aminolevulinate <=> Porphobilinogen. Reaction R00036 (hemB), as in step 4 of reaction sequence 1.
(4) Porphobilinogen <=> Hydroxymethylbilane. Reaction R00084 (hemC), as in step 5 of reaction sequence 1.
(5) Hydroxymethylbilane <=> Uroporphyrinogen III. Reaction R03165 (hemD), as in step 6 of reaction sequence 1.
(6) Uroporphyrinogen III <=> Precorrin 2. 2 S-Adenosyl-L-methionine + Uroporphyrinogen III <=> 2 S-Adenosyl-L-homocysteine + Precorrin 2 (R03194, EC 2.1.1.107). Catalysed by uroporphyrin-III C-methyltransferase / precorrin-2 dehydrogenase / sirohydrochlorin ferrochelatase: cysG_1 (Q5A_003585), cysG_3 (Q5A_023940); uroporphyrin-III C-methyltransferase: cysG_2 (Q5A_015085); uroporphyrin-III C-methyltransferase: hemX (Q5A_000770).
(7) Precorrin 2 <=> Sirohydrochlorin. Precorrin 2 + NAD+ <=> Sirohydrochlorin + NADH + H+ (R03947, EC 1.3.1.76). Catalysed by uroporphyrin-III C-methyltransferase / precorrin-2 dehydrogenase / sirohydrochlorin ferrochelatase: cysG_1, cysG_3.
(8) Sirohydrochlorin <=> Siroheme. Siroheme + 2 H+ <=> Fe2+ + Sirohydrochlorin (R02864, EC 4.99.1.4). Catalysed by uroporphyrin-III C-methyltransferase / precorrin-2 dehydrogenase / sirohydrochlorin ferrochelatase: cysG_1, cysG_3.

Reaction sequence 9
(1) Chorismate <=> 4-Hydroxybenzoate. Reaction R01302 (ubiC), as in step 1 of reaction sequence 6.
(2) 4-Hydroxybenzoate + all-trans-Polyprenyl diphosphate <=> 4-Hydroxy-3-polyprenylbenzoate. Reaction R05000 (ubiA), as in step 2 of reaction sequence 6.
(3) 4-Hydroxy-3-polyprenylbenzoate <=> 2-Polyprenylphenol. Reaction R04985 (ubiD, ubiX), as in step 3 of reaction sequence 6.
(4) 2-Polyprenylphenol <=> 2-Polyprenyl-6-hydroxyphenol. 2-Polyprenylphenol + Prephenate + Acceptor <=> 2-Polyprenyl-6-hydroxyphenol + Phenylpyruvate + CO2 + Reduced acceptor (R13439, EC 1.97.1.15). Catalysed by 2-(all-trans-polyprenyl)phenol 6-hydroxylase (prephenate) UbiU: yhbU (Q5A_002100); 2-(all-trans-polyprenyl)phenol 6-hydroxylase (prephenate) UbiV: Q5A_002095.
(5) 2-Polyprenyl-6-hydroxyphenol <=> 2-Polyprenyl-6-methoxyphenol. Reaction R08769 (ubiG), as in step 5 of reaction sequence 6.
(6) 2-Polyprenyl-6-methoxyphenol <=> 2-Methoxy-6-all-trans-polyprenyl-1,4-benzoquinol. 2-Polyprenyl-6-methoxyphenol + Prephenate + Acceptor <=> 2-Methoxy-6-all-trans-polyprenyl-1,4-benzoquinol + Phenylpyruvate + CO2 + Reduced acceptor (R13440, EC 1.97.1.15). Catalysed by 2-(all-trans-polyprenyl)phenol 6-hydroxylase (prephenate) UbiU: yhbU; 2-(all-trans-polyprenyl)phenol 6-hydroxylase (prephenate) UbiV: Q5A_002095.
(7) 2-Methoxy-6-all-trans-polyprenyl-1,4-benzoquinol <=> 5-Methoxy-2-methyl-3-(all-trans-polyprenyl)benzene-1,4-diol. Reaction R09737 (ubiE_1), as in step 7 of reaction sequence 6.
(8) 5-Methoxy-2-methyl-3-(all-trans-polyprenyl)benzene-1,4-diol <=> 3-Demethylubiquinol. 5-Methoxy-2-methyl-3-(all-trans-polyprenyl)benzene-1,4-diol + Prephenate + Acceptor <=> 3-Demethylubiquinol + Phenylpyruvate + CO2 + Reduced acceptor (R13441, EC 1.97.1.15). Catalysed by 2-(all-trans-polyprenyl)phenol 6-hydroxylase (prephenate) UbiU: yhbU; 2-(all-trans-polyprenyl)phenol 6-hydroxylase (prephenate) UbiV: Q5A_002095.
(9) 3-Demethylubiquinol <=> Ubiquinol. Reaction R12657 (ubiG), as in step 9 of reaction sequence 6.

Reaction sequence 10
(1) Phosphoenolpyruvate + D-Erythrose 4-phosphate <=> 2-Dehydro-3-deoxy-D-arabino-heptonate 7-phosphate. Phosphoenolpyruvate + D-Erythrose 4-phosphate + H2O <=> 2-Dehydro-3-deoxy-D-arabino-heptonate 7-phosphate + Orthophosphate (R01826, EC 2.5.1.54). Catalysed by 3-deoxy-7-phosphoheptulonate synthase: aroF (Q5A_003895), aroG (Q5A_006495), aroH (Q5A_011070).
(2) 2-Dehydro-3-deoxy-D-arabino-heptonate 7-phosphate <=> 3-Dehydroquinate. 2-Dehydro-3-deoxy-D-arabino-heptonate 7-phosphate <=> 3-Dehydroquinate + Orthophosphate (R03083, EC 4.2.3.4). Catalysed by 3-dehydroquinate synthase: aroB (Q5A_023970).
(3) 3-Dehydroquinate <=> 3-Dehydroshikimate. 3-Dehydroquinate <=> 3-Dehydroshikimate + H2O (R03084, EC 4.2.1.10). Catalysed by 3-dehydroquinate dehydratase II: aroQ (Q5A_023025).
(4) 3-Dehydroshikimate <=> Shikimate. Shikimate + NADP+ <=> 3-Dehydroshikimate + NADPH + H+ (R02413, EC 1.1.1.25). Catalysed by shikimate dehydrogenase: Q5A_022085, aroE_2 (Q5A_023480).
(5) Shikimate <=> Shikimate 3-phosphate. ATP + Shikimate <=> ADP + Shikimate 3-phosphate (R02412, EC 2.7.1.71). Catalysed by shikimate kinase: aroL (Q5A_004635), aroK_2 (Q5A_023975).
(6) Shikimate 3-phosphate <=> 5-O-(1-Carboxyvinyl)-3-phosphoshikimate. Phosphoenolpyruvate + Shikimate 3-phosphate <=> Orthophosphate + 5-O-(1-Carboxyvinyl)-3-phosphoshikimate (R03460, EC 2.5.1.19). Catalysed by 3-phosphoshikimate 1-carboxyvinyltransferase: aroA (Q5A_008480).
(7) 5-O-(1-Carboxyvinyl)-3-phosphoshikimate <=> Chorismate. 5-O-(1-Carboxyvinyl)-3-phosphoshikimate <=> Chorismate + Orthophosphate (R01714, EC 4.2.3.5). Catalysed by chorismate synthase: aroC (Q5A_017800).

Reaction sequence 11
(1) Chorismate <=> Anthranilate. Chorismate + Ammonia <=> Anthranilate + Pyruvate + H2O (R00985, EC 4.1.3.27). Catalysed by anthranilate synthase component I: trpE (Q5A_013945); anthranilate synthase component II: trpG (Q5A_013950). Alternatively: Chorismate + L-Glutamine <=> Anthranilate + Pyruvate + L-Glutamate (R00986, EC 4.1.3.27). Catalysed by anthranilate synthase component I: trpE; anthranilate synthase component II: trpG.
(2) Anthranilate <=> N-(5-Phospho-D-ribosyl)anthranilate. N-(5-Phospho-D-ribosyl)anthranilate + Diphosphate <=> Anthranilate + 5-Phospho-alpha-D-ribose 1-diphosphate (R01073, EC 2.4.2.18). Catalysed by anthranilate phosphoribosyltransferase: trpGD (Q5A_013955).
(3) N-(5-Phospho-D-ribosyl)anthranilate <=> 1-(2-Carboxyphenylamino)-1-deoxy-D-ribulose 5-phosphate (R03509, EC 5.3.1.24). Catalysed by indole-3-glycerol phosphate synthase / phosphoribosylanthranilate isomerase: trpC (Q5A_013960).
(4) 1-(2-Carboxyphenylamino)-1-deoxy-D-ribulose 5-phosphate <=> Indoleglycerol phosphate. 1-(2-Carboxyphenylamino)-1-deoxy-D-ribulose 5-phosphate <=> Indoleglycerol phosphate + CO2 + H2O (R03508, EC 4.1.1.48). Catalysed by indole-3-glycerol phosphate synthase / phosphoribosylanthranilate isomerase: trpC.
(5) Indoleglycerol phosphate <=> L-Tryptophan. L-Serine + Indoleglycerol phosphate <=> L-Tryptophan + D-Glyceraldehyde 3-phosphate + H2O (R02722, EC 4.2.1.20). Catalysed by tryptophan synthase alpha chain: trpA (Q5A_013970); tryptophan synthase beta chain: trpB (Q5A_013965).

Reaction sequence 12
(1) Acetyl-CoA + Oxaloacetate <=> Citrate. Citrate + CoA <=> Acetyl-CoA + H2O + Oxaloacetate (R00351, EC 2.3.3.1). Catalysed by citrate synthase: gltA_1 (Q5A_006340).
(2) Citrate <=> cis-Aconitate. Citrate <=> cis-Aconitate + H2O (R01325, EC 4.2.1.3). Catalysed by aconitate hydratase: acnA (Q5A_013875); aconitate hydratase 2 / 2-methylisocitrate dehydratase: acnB (Q5A_021210).
(3) cis-Aconitate <=> Isocitrate. Isocitrate <=> cis-Aconitate + H2O (R01900, EC 4.2.1.3). Catalysed by aconitate hydratase: acnA; aconitate hydratase 2 / 2-methylisocitrate dehydratase: acnB.
(4) Isocitrate <=> Glyoxylate. Isocitrate <=> Succinate + Glyoxylate (R00479, EC 4.1.3.1). Catalysed by isocitrate/methylisocitrate lyase: aceA (Q5A_023425).
(5) Acetyl-CoA + Glyoxylate <=> (S)-Malate. (S)-Malate + CoA <=> Acetyl-CoA + H2O + Glyoxylate (R00472, EC 2.3.3.9). Catalysed by malate synthase: aceB (Q5A_023430).
(6) (S)-Malate <=> Oxaloacetate. (S)-Malate + NAD+ <=> Oxaloacetate + NADH + H+ (R00342, EC 1.1.1.37). Catalysed by malate dehydrogenase: mdh_1 (Q5A_001900).

Reaction sequence 13
(1) L-Aspartate <=> 4-Phospho-L-aspartate. ATP + L-Aspartate <=> ADP + 4-Phospho-L-aspartate (R00480, EC 2.7.2.4). Catalysed by aspartate kinase: lysC (Q5A_023345); bifunctional aspartokinase / homoserine dehydrogenase 1: thrA (Q5A_002930); bifunctional aspartokinase / homoserine dehydrogenase 2: metL (Q5A_024855).
(2) 4-Phospho-L-aspartate <=> L-Aspartate 4-semialdehyde. L-Aspartate 4-semialdehyde + Orthophosphate + NADP+ <=> 4-Phospho-L-aspartate + NADPH + H+ (R02291, EC 1.2.1.11). Catalysed by aspartate-semialdehyde dehydrogenase: asd_2 (Q5A_024205).
(3) L-Aspartate 4-semialdehyde <=> L-Homoserine. L-Homoserine + NAD+ <=> L-Aspartate 4-semialdehyde + NADH + H+ (R01773, EC 1.1.1.3). Catalysed by bifunctional aspartokinase / homoserine dehydrogenase 1: thrA; bifunctional aspartokinase / homoserine dehydrogenase 2: metL. Alternatively: L-Homoserine + NADP+ <=> L-Aspartate 4-semialdehyde + NADPH + H+ (R01775, EC 1.1.1.3). Catalysed by bifunctional aspartokinase / homoserine dehydrogenase 1: thrA; bifunctional aspartokinase / homoserine dehydrogenase 2: metL.
(4) L-Homoserine <=> O-Phospho-L-homoserine. ATP + L-Homoserine <=> ADP + O-Phospho-L-homoserine (R01771, EC 2.7.1.39). Catalysed by homoserine kinase: thrB (Q5A_002935).
(5) O-Phospho-L-homoserine <=> L-Threonine. O-Phospho-L-homoserine + H2O <=> L-Threonine + Orthophosphate (R01466, EC 4.2.3.1). Catalysed by threonine synthase: thrC (Q5A_002940).

Reaction sequence 14
(1) L-Valine <=> 3-Methyl-2-oxobutanoic acid. Reaction R01214 (ilvE), as in step 5 of reaction sequence 2.
(2) 3-Methyl-2-oxobutanoic acid <=> 2-Dehydropantoate. 5,10-Methylenetetrahydrofolate + 3-Methyl-2-oxobutanoic acid + H2O <=> Tetrahydrofolate + 2-Dehydropantoate (R01226, EC 2.1.2.11). Catalysed by 3-methyl-2-oxobutanoate hydroxymethyltransferase: panB (Q5A_021145).
(3) 2-Dehydropantoate <=> (R)-Pantoate. (R)-Pantoate + NADP+ <=> 2-Dehydropantoate + NADPH + H+ (R02472, EC 1.1.1.169). Catalysed by 2-dehydropantoate 2-reductase: panE (Q5A_004910), Q5A_016250.
(4) New starting compound: L-Aspartate <=> beta-Alanine. L-Aspartate <=> beta-Alanine + CO2 (R00489, EC 4.1.1.11). Catalysed by aspartate 1-decarboxylase: panD (Q5A_021155); tyrosine decarboxylase / aspartate 1-decarboxylase: ddc_3 (Q5A_021830).
(5) (R)-Pantoate + beta-Alanine <=> Pantothenate. ATP + (R)-Pantoate + beta-Alanine <=> AMP + Diphosphate + Pantothenate (R02473, EC 6.3.2.1). Catalysed by pantoate--beta-alanine ligase: panC (Q5A_021150).

Reaction sequence 15
(1) L-2,3-Diaminopropanoate <=> N3-Fumaroyl-L-2,3-diaminopropanoate. ATP + Fumarate + L-2,3-Diaminopropanoate <=> AMP + Diphosphate + N3-Fumaroyl-L-2,3-diaminopropanoate (R10940, EC 6.3.2.46). Catalysed by fumarate---(S)-2,3-diaminopropanoate ligase: Q5A_016900.
(2) N3-Fumaroyl-L-2,3-diaminopropanoate <=> 3-{[(2E)-4-Amino-4-oxobut-2-enoyl]amino}-L-alanine. N3-Fumaroyl-L-2,3-diaminopropanoate + L-Glutamine + ATP + H2O <=> 3-{[(2E)-4-Amino-4-oxobut-2-enoyl]amino}-L-alanine + L-Glutamate + AMP + Diphosphate (R12352, EC 6.3.5.-). Catalysed by N-3-fumaroyl-(S)-2,3-diaminopropanoate amidotransferase: asnB_2 (Q5A_016895).
(3) 3-{[(2E)-4-Amino-4-oxobut-2-enoyl]amino}-L-alanine => Dapdiamide A. ATP + 3-{[(2E)-4-Amino-4-oxobut-2-enoyl]amino}-L-alanine + L-Valine <=> ADP + Orthophosphate + Dapdiamide A (R10942, EC 6.3.2.47). Catalysed by dapdiamide synthase: purD_2 (Q5A_016905).
(4) From the product of step 2: 3-{[(2E)-4-Amino-4-oxobut-2-enoyl]amino}-L-alanine => Dapdiamide B. ATP + 3-{[(2E)-4-Amino-4-oxobut-2-enoyl]amino}-L-alanine + L-Isoleucine <=> ADP + Orthophosphate + Dapdiamide B (R10943, EC 6.3.2.47). Catalysed by dapdiamide synthase: purD_2.
(5) From the product of step 2: 3-{[(2E)-4-Amino-4-oxobut-2-enoyl]amino}-L-alanine => Dapdiamide C. ATP + 3-{[(2E)-4-Amino-4-oxobut-2-enoyl]amino}-L-alanine + L-Leucine <=> ADP + Orthophosphate + Dapdiamide C (R10944, EC 6.3.2.47). Catalysed by dapdiamide synthase: purD_2.

Reaction sequence 16
(1) 3-Methyl-2-oxobutanoic acid + Acetyl-CoA <=> alpha-Isopropylmalate. alpha-Isopropylmalate + CoA <=> Acetyl-CoA + 3-Methyl-2-oxobutanoic acid + H2O (R01213, EC 2.3.3.13). Catalysed by 2-isopropylmalate synthase: leuA_1 (Q5A_003220), leuA_2 (Q5A_009290).
(2) alpha-Isopropylmalate <=> (2R,3S)-3-Isopropylmalate. alpha-Isopropylmalate <=> 2-Isopropylmaleate + H2O (R03968, EC 4.2.1.33). Catalysed by 3-isopropylmalate/(R)-2-methylmalate dehydratase large subunit: leuC1 (Q5A_003210); 3-isopropylmalate/(R)-2-methylmalate dehydratase small subunit: leuD1 (Q5A_003205). Then: (2R,3S)-3-Isopropylmalate <=> 2-Isopropylmaleate + H2O (R04001, EC 4.2.1.33). Catalysed by 3-isopropylmalate/(R)-2-methylmalate dehydratase large subunit: leuC1; 3-isopropylmalate/(R)-2-methylmalate dehydratase small subunit: leuD1.

This pathway is Biosynthesis of secondary metabolites - Serratia inhibens.
KEGG pathway sply01110
Class: Pathway map
